A KEGG organism pathway
Organism: Corynebacterium suranareeae (Prokaryotes > Bacteria > Actinomycetota > Corynebacterium) (part 2 of 2)
Genes are placed on KEGG's reference pathway by orthology. The organism may not use every step.

[Further reactions]
* L-Tyrosine <=> 3-(4-Hydroxyphenyl)pyruvate. L-Tyrosine + 2-Oxoglutarate <=> 3-(4-Hydroxyphenyl)pyruvate + L-Glutamate (R00734, EC 2.6.1.9). Catalysed by histidinol-phosphate aminotransferase: pat, hisC.
* Isopentenyl diphosphate + Geranyl diphosphate <=> 2-cis,6-trans-Farnesyl diphosphate. Geranyl diphosphate + Isopentenyl diphosphate <=> 2-cis,6-trans-Farnesyl diphosphate + Diphosphate (R08528, EC 2.5.1.68). Catalysed by short-chain Z-isoprenyl diphosphate synthase: uppS1 (N24_1112).
* Dimethylallyl diphosphate <=> tRNA containing 6-isopentenyladenosine. Dimethylallyl diphosphate + tRNA adenine <=> Diphosphate + tRNA containing 6-isopentenyladenosine (R01122, EC 2.5.1.75). Catalysed by tRNA dimethylallyltransferase: miaA (N24_2015).
* Dimethylallyl diphosphate <=> 1-Hydroxy-2-methyl-2-butenyl 4-diphosphate. Dimethylallyl diphosphate + 2 Oxidized ferredoxin + H2O <=> 1-Hydroxy-2-methyl-2-butenyl 4-diphosphate + 2 Reduced ferredoxin + 2 H+ (R08210, EC 1.17.7.4). Catalysed by 4-hydroxy-3-methylbut-2-en-1-yl diphosphate reductase: ispH.
* Menaquinone <=> Menaquinol. Menaquinone + H+ + NADH <=> Menaquinol + NAD+ (R02964, EC 1.6.5.2). Catalysed by NAD(P)H dehydrogenase (quinone): N24_1464.
* 2,3-Dihydroxybenzoate <=> Enterochelin. 6 ATP + 3 2,3-Dihydroxybenzoate + 3 L-Serine <=> Enterochelin + 6 AMP + 6 Diphosphate (R07644, EC 6.3.2.14). Catalysed by enterobactin synthetase component D / holo-[acyl-carrier protein] synthase: pptA (N24_2051).
* Phylloquinol <=> Phylloquinone. Phylloquinone + NADH + H+ <=> Phylloquinol + NAD+ (R03816, EC 1.6.5.2). Catalysed by NAD(P)H dehydrogenase (quinone): N24_1464.
* Diacetyl <=> (S)-Acetoin. Diacetyl + NADH + H+ <=> (S)-Acetoin + NAD+ (R09078, EC 1.1.1.304). Catalysed by meso-butanediol dehydrogenase / (S,S)-butanediol dehydrogenase / diacetyl reductase: N24_2756.
* L-Valine <=> 3-Methyl-2-oxobutanoic acid. L-Valine + Pyruvate <=> 3-Methyl-2-oxobutanoic acid + L-Alanine (R01215, EC 2.6.1.66). Catalysed by alanine-synthesizing transaminase: N24_2941.
* 2-Oxoglutarate <=> Succinyl-CoA. 2-Oxoglutarate + CoA + NAD+ <=> Succinyl-CoA + CO2 + NADH + H+ (R08549, EC 1.2.1.105). Catalysed by dihydrolipoyl dehydrogenase: lpd; multifunctional 2-oxoglutarate metabolism enzyme: kgd (N24_1247).
* L-Glutamate <=> 2-Oxoglutarate. 2 L-Glutamate + NADP+ <=> L-Glutamine + 2-Oxoglutarate + NADPH + H+ (R00114, EC 1.4.1.13). Catalysed by glutamate synthase (NADPH) large chain: gltB (N24_0300); glutamate synthase (NADPH) small chain: gltD (N24_0301).
* L-Glutamate <=> L-Glutamyl 5-phosphate. ATP + L-Glutamate <=> ADP + L-Glutamyl 5-phosphate (R00239, EC 2.7.2.11). Catalysed by glutamate 5-kinase: proB (N24_2431).
* L-Glutamate <=> N-Acetyl-L-glutamate. Acetyl-CoA + L-Glutamate <=> CoA + N-Acetyl-L-glutamate (R00259, EC 2.3.1.1). Catalysed by glutamate N-acetyltransferase / amino-acid N-acetyltransferase: argJ (N24_1487); N-acetylglutamate synthase: N24_2835.
* N-Acetyl-L-glutamate <=> N-Acetyl-L-glutamate 5-phosphate. ATP + N-Acetyl-L-glutamate <=> ADP + N-Acetyl-L-glutamate 5-phosphate (R02649, EC 2.7.2.8). Catalysed by acetylglutamate kinase: argB (N24_1488).
* Uroporphyrinogen I <=> Coproporphyrinogen I. Uroporphyrinogen I <=> Coproporphyrinogen I + 4 CO2 (R04972, EC 4.1.1.37). Catalysed by uroporphyrinogen decarboxylase: hemE.
* Coproporphyrinogen III <=> Coproporphyrin III. Coproporphyrinogen III + 3 Oxygen <=> Coproporphyrin III + 3 Hydrogen peroxide (R04178, EC 1.3.3.15). Catalysed by protoporphyrinogen/coproporphyrinogen III oxidase: hemY.
* Protoporphyrin <=> Magnesium protoporphyrin. ATP + Protoporphyrin + Magnesium cation + H2O <=> ADP + Orthophosphate + Magnesium protoporphyrin + 2 H+ (R03877, EC 6.6.1.1). Catalysed by magnesium chelatase subunit I: N24_1176, chlI2 (N24_2068).
* Heme <=> Heme O. Heme + H2O + trans,trans-Farnesyl diphosphate <=> Heme O + Diphosphate (R07411, EC 2.5.1.141). Catalysed by heme o synthase: ctaB (N24_1657).
* Heme O <=> Heme A. Heme O + H2O + 2 Acceptor <=> Heme A + 2 Reduced acceptor (R07412, EC 1.17.99.9). Catalysed by heme a synthase: ctaA (N24_1654).
* Heme <=> Biliverdin. Heme + 6 Reduced ferredoxin + 3 Oxygen + 6 H+ <=> Biliverdin + Fe2+ + CO + 6 Oxidized ferredoxin + 3 H2O (R11579, EC 1.14.15.20). Catalysed by heme oxygenase (biliverdin-producing, ferredoxin): hmuO (N24_2294).
* 3-Phospho-D-glycerate <=> 3-Phospho-D-glyceroyl phosphate. ATP + 3-Phospho-D-glycerate <=> ADP + 3-Phospho-D-glyceroyl phosphate (R01512, EC 2.7.2.3). Catalysed by phosphoglycerate kinase: pgk (N24_1669).
* 3-Phospho-D-glycerate <=> 3-Phosphonooxypyruvate. 3-Phospho-D-glycerate + NAD+ <=> 3-Phosphonooxypyruvate + NADH + H+ (R01513, EC 1.1.1.95). Catalysed by D-3-phosphoglycerate dehydrogenase / 2-oxoglutarate reductase: serA (N24_1398).
* L-Serine <=> Pyruvate. L-Serine <=> Pyruvate + Ammonia (R00220, EC 4.3.1.17, 4.3.1.19). Catalysed by L-serine dehydratase: N24_1733; threonine dehydratase: ilvA (N24_2199).
* L-Serine <=> O-Phospho-L-serine. O-Phospho-L-serine + H2O <=> L-Serine + Orthophosphate (R00582, EC 3.1.3.3). Catalysed by phosphoserine phosphatase: serB (N24_2594).
* O-Phospho-L-serine <=> 3-Phosphonooxypyruvate. O-Phospho-L-serine + 2-Oxoglutarate <=> 3-Phosphonooxypyruvate + L-Glutamate (R04173, EC 2.6.1.52). Catalysed by phosphoserine aminotransferase: serC (N24_0946).
* L-Cystathionine <=> L-Homocysteine. L-Cystathionine + H2O <=> L-Homocysteine + Ammonia + Pyruvate (R01286, EC 4.4.1.13). Catalysed by cysteine-S-conjugate beta-lyase: metC (N24_2374).
* L-Homocysteine <=> L-Methionine. 5-Methyltetrahydrofolate + L-Homocysteine <=> Tetrahydrofolate + L-Methionine (R00946, EC 2.1.1.13). Catalysed by 5-methyltetrahydrofolate--homocysteine methyltransferase: metH (N24_1598).
* 2-(2'-Methylthio)ethylmalic acid <=> 3-(2'-Methylthio)ethylmalic acid (R08620, EC 4.2.1.170). Catalysed by 3-isopropylmalate/(R)-2-methylmalate dehydratase large subunit: leuC.
* 2-Oxo-5-methylthiopentanoic acid <=> Homomethionine. 2-Oxo-5-methylthiopentanoic acid + L-Amino acid <=> Homomethionine + 2-Oxo acid (R08622, EC 2.6.1.-). Catalysed by branched-chain amino acid aminotransferase: ilvE.
* L-Homocysteine <=> L-Methionine. 5-Methyltetrahydropteroyltri-L-glutamate + L-Homocysteine <=> Tetrahydropteroyltri-L-glutamate + L-Methionine (R04405, EC 2.1.1.14). Catalysed by 5-methyltetrahydropteroyltriglutamate--homocysteine methyltransferase: metE (N24_1256), N24_2201.
* D-Glycerate <=> 2-Phospho-D-glycerate. D-Glycerate + ATP <=> 2-Phospho-D-glycerate + ADP (R08572, EC 2.7.1.165). Catalysed by glycerate 2-kinase: N24_1960, N24_2156.
* 2-Phospho-D-glycerate <=> Phosphoenolpyruvate. 2-Phospho-D-glycerate <=> Phosphoenolpyruvate + H2O (R00658, EC 4.2.1.11). Catalysed by enolase 1/2/3: eno (N24_1095).
* 2-Phospho-D-glycerate <=> 3-Phospho-D-glycerate (R01518, EC 5.4.2.11). Catalysed by 2,3-bisphosphoglycerate-dependent phosphoglycerate mutase: gpmA (N24_0540).
* Ammonia <=> L-Glutamine. L-Glutamine + H2O <=> L-Glutamate + Ammonia (R00256, EC 3.5.1.2, 6.3.5.5). Catalysed by glutaminase: N24_2553; carbamoyl-phosphate synthase large subunit: carB; carbamoyl-phosphate synthase small subunit: carA; phosphoribosylformylglycinamidine synthase subunit PurQ / glutaminase: purQ (N24_2672).
* L-Proline <=> (S)-1-Pyrroline-5-carboxylate. L-Proline + NAD+ <=> (S)-1-Pyrroline-5-carboxylate + NADH + H+ (R01248, EC 1.5.1.2). Catalysed by pyrroline-5-carboxylate reductase: proC (N24_0550).
* L-Proline <=> (S)-1-Pyrroline-5-carboxylate. L-Proline + NADP+ <=> (S)-1-Pyrroline-5-carboxylate + NADPH + H+ (R01251, EC 1.5.1.2). Catalysed by pyrroline-5-carboxylate reductase: proC.
* L-Proline <=> (S)-1-Pyrroline-5-carboxylate. L-Proline + Quinone <=> (S)-1-Pyrroline-5-carboxylate + Hydroquinone (R01253, EC 1.5.5.2). Catalysed by RHH-type transcriptional regulator, proline utilization regulon repressor / proline dehydrogenase / delta 1-pyrroline-5-carboxylate dehydrogenase: putA (N24_0147).
* ATP + Glycerol <=> ADP + sn-Glycerol 3-phosphate (R00847, EC 2.7.1.30). Catalysed by glycerol kinase: glpK (N24_2989).
* Links sn-Glycerol 3-phosphate and Glycerol. sn-Glycerol 3-phosphate + H2O <=> Glycerol + Orthophosphate (R00841, EC 3.1.3.21). Catalysed by glycerol-1-phosphatase: N24_1503.
* Links D-Glyceraldehyde and D-Glycerate. D-Glyceraldehyde + NAD+ + H2O <=> D-Glycerate + NADH + H+ (R01752, EC 1.2.1.3). Catalysed by aldehyde dehydrogenase (NAD+): N24_0152, N24_0155, N24_0186, N24_0192, N24_0685, N24_2536.
* Links Triacylglycerol and 1,2-Diacyl-sn-glycerol. Triacylglycerol + H2O <=> 1,2-Diacyl-sn-glycerol + Fatty acid (R02250, EC 3.1.1.3). Catalysed by triacylglycerol lipase: N24_0102, N24_0103, N24_1574.
* Phosphatidate <=> CDP-diacylglycerol. CTP + Phosphatidate <=> Diphosphate + CDP-diacylglycerol (R01799, EC 2.7.7.41). Catalysed by phosphatidate cytidylyltransferase: cdsA (N24_2094).
* Phosphatidate <=> 1-Acyl-sn-glycerol 3-phosphate. Phosphatidate + CoA <=> 1-Acyl-sn-glycerol 3-phosphate + Acyl-CoA (R02241, EC 2.3.1.51). Catalysed by 1-acyl-sn-glycerol-3-phosphate acyltransferase: plsC (N24_2256).
* Links Triacylglycerol and 1,2-Diacyl-sn-glycerol. Triacylglycerol + CoA <=> 1,2-Diacyl-sn-glycerol + Acyl-CoA (R02251, EC 2.3.1.20). Catalysed by diacylglycerol O-acyltransferase / trehalose O-mycolyltransferase / mycolyltransferase Ag85: N24_2978.
* ADP <=> ATP. ATP + NDP <=> ADP + Nucleoside triphosphate (R00331, EC 2.7.4.6). Catalysed by nucleoside-diphosphate kinase: ndk (N24_2442).
* L-Glutamate 5-semialdehyde <=> L-Glutamyl 5-phosphate. L-Glutamate 5-semialdehyde + Orthophosphate + NADP+ <=> L-Glutamyl 5-phosphate + NADPH + H+ (R03313, EC 1.2.1.41). Catalysed by glutamate-5-semialdehyde dehydrogenase: proA (N24_2429).
* N-Acetyl-L-glutamate 5-semialdehyde <=> N-Acetyl-L-glutamate 5-phosphate. N-Acetyl-L-glutamate 5-semialdehyde + Orthophosphate + NADP+ <=> N-Acetyl-L-glutamate 5-phosphate + NADPH + H+ (R03443, EC 1.2.1.38). Catalysed by N-acetyl-gamma-glutamyl-phosphate reductase: argC (N24_1486).
* S-Adenosylmethioninamine + Putrescine <=> Spermidine. S-Adenosylmethioninamine + Putrescine <=> 5'-Methylthioadenosine + Spermidine (R01920, EC 2.5.1.16). Catalysed by spermidine synthase: speE (N24_2785).
* sn-Glycerol 3-phosphate <=> Glycerone phosphate. sn-Glycerol 3-phosphate + NAD+ <=> Glycerone phosphate + NADH + H+ (R00842, EC 1.1.1.94). Catalysed by glycerol-3-phosphate dehydrogenase (NAD(P)+): gpsA (N24_1424).
* sn-Glycerol 3-phosphate <=> Glycerone phosphate. sn-Glycerol 3-phosphate + NADP+ <=> Glycerone phosphate + NADPH + H+ (R00844, EC 1.1.1.94). Catalysed by glycerol-3-phosphate dehydrogenase (NAD(P)+): gpsA.
* sn-Glycerol 3-phosphate <=> Glycerone phosphate. sn-Glycerol 3-phosphate + FAD <=> Glycerone phosphate + FADH2 (R00848, EC 1.1.5.3). Catalysed by glycerol-3-phosphate dehydrogenase: glpD (N24_1734).
* D-Ribulose 5-phosphate <=> D-Xylulose 5-phosphate (R01529, EC 5.1.3.1). Catalysed by ribulose-phosphate 3-epimerase: rpe (N24_1680).
* 2-Polyprenyl-6-methoxy-1,4-benzoquinone <=> 2-Polyprenyl-3-methyl-6-methoxy-1,4-benzoquinone. 2-Polyprenyl-6-methoxy-1,4-benzoquinone + S-Adenosyl-L-methionine <=> 2-Polyprenyl-3-methyl-6-methoxy-1,4-benzoquinone + S-Adenosyl-L-homocysteine (R08774). Catalysed by demethylmenaquinone methyltransferase / 2-methoxy-6-polyprenyl-1,4-benzoquinol methylase: ubiE.
* D-Fructose 6-phosphate <=> D-Fructose 1,6-bisphosphate. ATP + D-Fructose 6-phosphate <=> ADP + D-Fructose 1,6-bisphosphate (R00756, EC 2.7.1.11). Catalysed by ATP-dependent phosphofructokinase / diphosphate-dependent phosphofructokinase: N24_1371.
* D-Fructose 1,6-bisphosphate <=> Glycerone phosphate + D-Glyceraldehyde 3-phosphate (R01068, EC 4.1.2.13). Catalysed by fructose-bisphosphate aldolase, class II: fda (N24_2860).
* D-Glyceraldehyde 3-phosphate <=> Glycerone phosphate (R01015, EC 5.3.1.1). Catalysed by triosephosphate isomerase (TIM): tpiA (N24_1668).
* D-Glyceraldehyde 3-phosphate <=> 3-Phospho-D-glyceroyl phosphate. D-Glyceraldehyde 3-phosphate + Orthophosphate + NAD+ <=> 3-Phospho-D-glyceroyl phosphate + NADH + H+ (R01061, EC 1.2.1.12). Catalysed by glyceraldehyde 3-phosphate dehydrogenase (phosphorylating): N24_1057, gap (N24_1670).
* D-Glyceraldehyde 3-phosphate + D-Fructose 6-phosphate <=> D-Erythrose 4-phosphate + D-Xylulose 5-phosphate. D-Fructose 6-phosphate + D-Glyceraldehyde 3-phosphate <=> D-Erythrose 4-phosphate + D-Xylulose 5-phosphate (R01067, EC 2.2.1.1). Catalysed by transketolase: tkt (N24_1658), N24_3082, N24_3083.
* D-Glyceraldehyde 3-phosphate + Sedoheptulose 7-phosphate <=> D-Xylulose 5-phosphate + D-Ribose 5-phosphate. Sedoheptulose 7-phosphate + D-Glyceraldehyde 3-phosphate <=> D-Ribose 5-phosphate + D-Xylulose 5-phosphate (R01641, EC 2.2.1.1). Catalysed by transketolase: tkt, N24_3082, N24_3083.
* D-Ribose 5-phosphate <=> 5-Phospho-alpha-D-ribose 1-diphosphate. ATP + D-Ribose 5-phosphate <=> AMP + 5-Phospho-alpha-D-ribose 1-diphosphate (R01049, EC 2.7.6.1). Catalysed by ribose-phosphate pyrophosphokinase: prsA (N24_1063).
* D-Ribose 5-phosphate <=> D-Ribulose 5-phosphate (R01056, EC 5.3.1.6). Catalysed by ribose 5-phosphate isomerase B: N24_2502.
* D-Glyceraldehyde 3-phosphate + Sedoheptulose 7-phosphate <=> D-Erythrose 4-phosphate + D-Fructose 6-phosphate. Sedoheptulose 7-phosphate + D-Glyceraldehyde 3-phosphate <=> D-Erythrose 4-phosphate + D-Fructose 6-phosphate (R08575, EC 2.2.1.2). Catalysed by transaldolase: tal (N24_1659).
* D-Fructose 6-phosphate <=> D-Fructose 1,6-bisphosphate. D-Fructose 1,6-bisphosphate + H2O <=> D-Fructose 6-phosphate + Orthophosphate (R00762, EC 3.1.3.11). Catalysed by fructose-1,6-bisphosphatase II: glpX (N24_1136).
* D-Fructose 6-phosphate <=> D-Fructose 1,6-bisphosphate. Diphosphate + D-Fructose 6-phosphate <=> Orthophosphate + D-Fructose 1,6-bisphosphate (R00764, EC 2.7.1.90). Catalysed by ATP-dependent phosphofructokinase / diphosphate-dependent phosphofructokinase: N24_1371.
* L-2-Aminoadipate <=> 2-Oxoadipate. L-2-Aminoadipate + 2-Oxoglutarate <=> 2-Oxoadipate + L-Glutamate (R01939, EC 2.6.1.39). Catalysed by 2-aminoadipate transaminase: N24_0508.
* 2-Oxoadipate <=> Glutaryl-CoA. 2-Oxoadipate + CoA + NAD+ <=> Glutaryl-CoA + CO2 + NADH + H+ (R01933, EC 1.2.1.-). Catalysed by dihydrolipoyl dehydrogenase: lpd.
* Glutaryl-CoA <=> Crotonoyl-CoA. Glutaryl-CoA + Electron-transferring flavoprotein <=> Crotonoyl-CoA + Reduced electron-transferring flavoprotein + CO2 (R02488, EC 1.3.8.6). Catalysed by glutaryl-CoA dehydrogenase: N24_0414.
* Indole <=> L-Tryptophan. L-Serine + Indole <=> L-Tryptophan + H2O (R00674, EC 4.2.1.20). Catalysed by tryptophan synthase alpha chain: trpA; tryptophan synthase beta chain: trpB.
* meso-2,6-Diaminoheptanedioate <=> L-2-Amino-6-oxoheptanedioate. meso-2,6-Diaminoheptanedioate + NADP+ + H2O <=> L-2-Amino-6-oxoheptanedioate + Ammonia + NADPH + H+ (R02755, EC 1.4.1.16). Catalysed by diaminopimelate dehydrogenase: ddh (N24_2703).
* L-Arginine <=> Urea + L-Ornithine. L-Arginine + H2O <=> L-Ornithine + Urea (R00551, EC 3.5.3.1). Catalysed by arginase: N24_2147.
* Propanoyl-CoA <=> (S)-Methylmalonyl-CoA. ATP + Propanoyl-CoA + HCO3- <=> ADP + Orthophosphate + (S)-Methylmalonyl-CoA (R01859, EC 6.4.1.3). Catalysed by acetyl-CoA/propionyl-CoA/long-chain acyl-CoA carboxylase, biotin carboxylase, biotin carboxyl carrier protein: accBC; propionyl-CoA/long-chain acyl-CoA carboxylase carboxyl transferase subunit: N24_0837, N24_0838; acyl-CoA carboxylase epsilon subunit: accE (N24_0836).
* Prephenate <=> 3-(4-Hydroxyphenyl)pyruvate. Prephenate + NAD+ <=> 3-(4-Hydroxyphenyl)pyruvate + CO2 + NADH + H+ (R01728, EC 1.3.1.12). Catalysed by prephenate dehydrogenase: tyrA (N24_0347).
* Isocitrate <=> Oxalosuccinate. Isocitrate + NADP+ <=> Oxalosuccinate + NADPH + H+ (R01899, EC 1.1.1.42). Catalysed by isocitrate dehydrogenase: icd (N24_0798).
* Oxalosuccinate <=> 2-Oxoglutarate. Oxalosuccinate <=> 2-Oxoglutarate + CO2 (R00268, EC 1.1.1.42). Catalysed by isocitrate dehydrogenase: icd.
* (S)-Malate <=> Oxaloacetate. (S)-Malate + Quinone <=> Oxaloacetate + Hydroquinone (R00361, EC 1.1.5.4). Catalysed by malate dehydrogenase (quinone): mqo (N24_2072).
* (S)-Malate <=> Fumarate. (S)-Malate <=> Fumarate + H2O (R01082, EC 4.2.1.2). Catalysed by fumarate hydratase, class II: fumC (N24_1127).
* D-Glucose 1-phosphate <=> alpha-D-Glucose 6-phosphate (R00959, EC 5.4.2.2). Catalysed by phosphoglucomutase: N24_2614.
* alpha-D-Glucose 6-phosphate <=> beta-D-Glucose 6-phosphate (R02739, EC 5.1.3.15, 5.3.1.9). Catalysed by glucose-6-phosphate 1-epimerase: N24_2394; glucose-6-phosphate isomerase: pgi (N24_0983).
* beta-D-Glucose 6-phosphate <=> D-Glucono-1,5-lactone 6-phosphate. beta-D-Glucose 6-phosphate + NADP+ <=> D-Glucono-1,5-lactone 6-phosphate + NADPH + H+ (R02736, EC 1.1.1.363, 1.1.1.49). Catalysed by glucose-6-phosphate 1-dehydrogenase: zwf (N24_1660).
* D-Glucono-1,5-lactone 6-phosphate <=> 6-Phospho-D-gluconate. D-Glucono-1,5-lactone 6-phosphate + H2O <=> 6-Phospho-D-gluconate (R02035, EC 3.1.1.31). Catalysed by 6-phosphogluconolactonase: N24_1662; 6-phosphogluconolactonase: N24_3174.
* 6-Phospho-D-gluconate <=> D-Ribulose 5-phosphate. 6-Phospho-D-gluconate + NADP+ <=> D-Ribulose 5-phosphate + CO2 + NADPH + H+ (R01528, EC 1.1.1.44). Catalysed by 6-phosphogluconate dehydrogenase: gnd (N24_1543).
* 6-Phospho-D-gluconate <=> D-Ribulose 5-phosphate. 6-Phospho-D-gluconate + NAD+ <=> D-Ribulose 5-phosphate + CO2 + NADH + H+ (R10221, EC 1.1.1.343). Catalysed by 6-phosphogluconate dehydrogenase: gnd.
* beta-D-Glucose 6-phosphate <=> D-Glucono-1,5-lactone 6-phosphate. beta-D-Glucose 6-phosphate + NAD+ <=> D-Glucono-1,5-lactone 6-phosphate + NADH + H+ (R10907, EC 1.1.1.363). Catalysed by glucose-6-phosphate 1-dehydrogenase: zwf.
* alpha-D-Glucose 6-phosphate <=> beta-D-Fructose 6-phosphate (R02740, EC 5.3.1.9). Catalysed by glucose-6-phosphate isomerase: pgi.
* alpha-D-Glucose 6-phosphate <=> D-Fructose 6-phosphate (R13199, EC 5.3.1.9). Catalysed by glucose-6-phosphate isomerase: pgi.
* D-Glucose 1-phosphate <=> D-Glucose 6-phosphate (R08639, EC 5.4.2.2). Catalysed by phosphoglucomutase: N24_2614.
* D-Glucose 6-phosphate <=> D-Glucose. ATP + D-Glucose <=> ADP + D-Glucose 6-phosphate (R00299, EC 2.7.1.2). Catalysed by glucokinase: glk (N24_2257), nanK (N24_2732).
* D-Gluconic acid <=> 6-Phospho-D-gluconate. ATP + D-Gluconic acid <=> ADP + 6-Phospho-D-gluconate (R01737, EC 2.7.1.12). Catalysed by gluconokinase: N24_2558; gluconokinase: N24_3100.
* D-Glucose 6-phosphate <=> D-Fructose 6-phosphate (R00771, EC 5.3.1.9). Catalysed by glucose-6-phosphate isomerase: pgi.
* D-Glucose 6-phosphate <=> 1D-myo-Inositol 3-phosphate (R07324, EC 5.5.1.4). Catalysed by myo-inositol-1-phosphate synthase: N24_3078.
* 1D-myo-Inositol 3-phosphate <=> myo-Inositol. 1D-myo-Inositol 3-phosphate + H2O <=> myo-Inositol + Orthophosphate (R01187, EC 3.1.3.25). Catalysed by myo-inositol-1(or 4)-monophosphatase: suhB (N24_1981), impA (N24_2168).
* myo-Inositol <=> 2,4,6/3,5-Pentahydroxycyclohexanone. myo-Inositol + NAD+ <=> 2,4,6/3,5-Pentahydroxycyclohexanone + NADH + H+ (R01183, EC 1.1.1.18). Catalysed by myo-inositol 2-dehydrogenase / D-chiro-inositol 1-dehydrogenase: iolG (N24_0281), N24_2183, N24_3146, N24_3147.
* Starch <=> D-Glucose 1-phosphate. Starch + Orthophosphate <=> Amylose + D-Glucose 1-phosphate (R02111, EC 2.4.1.1). Catalysed by glycogen phosphorylase: N24_2160; 4-alpha-glucanotransferase: malQ (N24_2362).
* Starch <=> Maltose + Dextrin. Starch <=> Dextrin + Maltose (R02112, EC 3.2.1.1). Catalysed by maltose alpha-D-glucosyltransferase / alpha-amylase: N24_2368.
* Maltodextrin <=> Maltose. Maltodextrin + H2O <=> Maltose (R11262, EC 3.2.1.1). Catalysed by maltose alpha-D-glucosyltransferase / alpha-amylase: N24_2368.
* L-Homoserine <=> O-Succinyl-L-homoserine. Succinyl-CoA + L-Homoserine <=> CoA + O-Succinyl-L-homoserine (R01777, EC 2.3.1.46). Catalysed by homoserine O-acetyltransferase/O-succinyltransferase: metX (N24_0788), N24_0955.
* O-Succinyl-L-homoserine <=> Succinate + L-Cystathionine. O-Succinyl-L-homoserine + L-Cysteine <=> L-Cystathionine + Succinate (R03260, EC 2.5.1.48). Catalysed by cystathionine gamma-synthase: metB (N24_2524), N24_2873.
* Succinate <=> Succinyl-CoA. ATP + Succinate + CoA <=> ADP + Orthophosphate + Succinyl-CoA (R00405, EC 6.2.1.5). Catalysed by succinyl-CoA synthetase alpha subunit: sucD (N24_2642); succinyl-CoA synthetase beta subunit: sucC (N24_2643).
* Succinate <=> Fumarate. Quinone + Succinate <=> Hydroquinone + Fumarate (R02164, EC 1.3.5.1). Catalysed by succinate dehydrogenase flavoprotein subunit: sdhA (N24_0504); succinate dehydrogenase iron-sulfur subunit: sdhB (N24_0505); succinate dehydrogenase cytochrome b subunit: sdhC (N24_0503).
* Succinate <=> Succinyl-CoA. Succinyl-CoA + Acetate <=> Acetyl-CoA + Succinate (R10343, EC 2.8.3.18). Catalysed by succinyl-CoA:acetate CoA-transferase: N24_0647, N24_2651.
* L-Threonine <=> 2-Oxobutanoate. L-Threonine <=> 2-Oxobutanoate + Ammonia (R00996, EC 4.3.1.19). Catalysed by threonine dehydratase: ilvA.
* Fe-coproporphyrin III <=> Coproporphyrin III. Fe-coproporphyrin III + 2 H+ <=> Coproporphyrin III + Fe2+ (R11329, EC 4.99.1.9). Catalysed by protoporphyrin/coproporphyrin ferrochelatase: hemH.
* Aminofructose 6-phosphate <=> Iminoerythrose 4-phosphate. Aminofructose 6-phosphate + D-Ribose 5-phosphate <=> Iminoerythrose 4-phosphate + Sedoheptulose 7-phosphate (R06590, EC 2.2.1.1). Catalysed by transketolase: tkt, N24_3082, N24_3083.
* AMP <=> ADP. ATP + AMP <=> 2 ADP (R00127, EC 2.7.4.3). Catalysed by adenylate kinase: adk (N24_0695).
* IMP <=> 1-(5'-Phosphoribosyl)-5-formamido-4-imidazolecarboxamide. IMP + H2O <=> 1-(5'-Phosphoribosyl)-5-formamido-4-imidazolecarboxamide (R01127, EC 3.5.4.10). Catalysed by phosphoribosylaminoimidazolecarboxamide formyltransferase / IMP cyclohydrolase: purH (N24_0993).
* IMP <=> Xanthosine 5'-phosphate. IMP + NAD+ + H2O <=> Xanthosine 5'-phosphate + NADH + H+ (R01130, EC 1.1.1.205). Catalysed by IMP dehydrogenase: guaB (N24_0742), N24_0743.
* Xanthosine 5'-phosphate <=> Xanthine. Xanthosine 5'-phosphate + Diphosphate <=> Xanthine + 5-Phospho-alpha-D-ribose 1-diphosphate (R02142, EC 2.4.2.8). Catalysed by hypoxanthine phosphoribosyltransferase: hpt (N24_2781).
* Xanthosine 5'-phosphate <=> Xanthosine. Xanthosine 5'-phosphate + H2O <=> Xanthosine + Orthophosphate (R02719, EC 3.1.3.5). Catalysed by 5'-nucleotidase: nuc2 (N24_0455); 5'-nucleotidase: nagD (N24_2317).
* Xanthosine <=> Xanthine. Xanthosine + H2O <=> Xanthine + D-Ribose (R02143, EC 3.2.2.1). Catalysed by purine nucleosidase: N24_2924.
* L-Asparagine <=> L-Aspartate. L-Asparagine + H2O <=> L-Aspartate + Ammonia (R00485, EC 3.5.1.1). Catalysed by L-asparaginase: N24_2215.
* Sulfate <=> Adenylyl sulfate. ATP + Sulfate <=> Diphosphate + Adenylyl sulfate (R00529, EC 2.7.7.4). Catalysed by sulfate adenylyltransferase subunit 1: N24_2903; sulfate adenylyltransferase subunit 2: N24_2904.
* L-Asparagine <=> L-Aspartate. ATP + L-Aspartate + L-Glutamine + H2O <=> AMP + Diphosphate + L-Asparagine + L-Glutamate (R00578, EC 6.3.5.4). Catalysed by asparagine synthase (glutamine-hydrolysing): ltsA (N24_2268).
* (S)-Lactate <=> Pyruvate. (S)-Lactate + NAD+ <=> Pyruvate + NADH + H+ (R00703, EC 1.1.1.27). Catalysed by L-lactate dehydrogenase: ldh (N24_3018).
* Ethanol <=> Acetaldehyde. Ethanol + NADP+ <=> Acetaldehyde + NADPH + H+ (R00746, EC 1.1.1.2). Catalysed by alcohol dehydrogenase (NADP+): N24_0459.
* Ethanol <=> Acetaldehyde. Ethanol + NAD+ <=> Acetaldehyde + NADH + H+ (R00754, EC 1.1.1.1). Catalysed by S-(hydroxymethyl)glutathione dehydrogenase / alcohol dehydrogenase: N24_0193; alcohol dehydrogenase, propanol-preferring: adhA (N24_2899).
* 5-Phosphoribosylamine <=> 5-Phospho-alpha-D-ribose 1-diphosphate. 5-Phosphoribosylamine + Diphosphate + L-Glutamate <=> L-Glutamine + 5-Phospho-alpha-D-ribose 1-diphosphate + H2O (R01072, EC 2.4.2.14). Catalysed by amidophosphoribosyltransferase: purF (N24_2667).
* L-Leucine <=> 4-Methyl-2-oxopentanoate. L-Leucine + 2-Oxoglutarate <=> 4-Methyl-2-oxopentanoate + L-Glutamate (R01090, EC 2.6.1.42). Catalysed by branched-chain amino acid aminotransferase: ilvE.
* beta-D-Glucose <=> beta-D-Glucose 6-phosphate. ATP + beta-D-Glucose <=> ADP + beta-D-Glucose 6-phosphate (R01600, EC 2.7.1.2). Catalysed by glucokinase: glk, nanK.
* beta-D-Glucose <=> beta-D-Glucose 6-phosphate. Polyphosphate + beta-D-Glucose <=> Polyphosphate + beta-D-Glucose 6-phosphate (R02187, EC 2.7.1.63). Catalysed by polyphosphate glucokinase: ppgK (N24_1982).
* Apo-[acyl-carrier protein] <=> Acyl-carrier protein. CoA + Apo-[acyl-carrier protein] <=> Adenosine 3',5'-bisphosphate + Acyl-carrier protein (R01625, EC 2.7.8.7). Catalysed by holo-[acyl-carrier protein] synthase: acpS (N24_2564); enterobactin synthetase component D / holo-[acyl-carrier protein] synthase: pptA.
* alpha-D-Glucose <=> alpha-D-Glucose 6-phosphate. ATP + alpha-D-Glucose <=> ADP + alpha-D-Glucose 6-phosphate (R01786, EC 2.7.1.2). Catalysed by glucokinase: glk, nanK.
* alpha-D-Glucose <=> alpha-D-Glucose 6-phosphate. Polyphosphate + alpha-D-Glucose <=> Polyphosphate + alpha-D-Glucose 6-phosphate (R02189, EC 2.7.1.63). Catalysed by polyphosphate glucokinase: ppgK.
* N-Acetylornithine <=> N-Acetyl-L-glutamate 5-semialdehyde. N-Acetylornithine + 2-Oxoglutarate <=> N-Acetyl-L-glutamate 5-semialdehyde + L-Glutamate (R02283, EC 2.6.1.11). Catalysed by acetylornithine/N-succinyldiaminopimelate aminotransferase: argD (N24_1489).
* Prunasin <=> Mandelonitrile. Prunasin + H2O <=> Mandelonitrile + D-Glucose (R02558, EC 3.2.1.21). Catalysed by beta-glucosidase: N24_0445.
* (R,R)-Butane-2,3-diol <=> (R)-Acetoin. (R,R)-Butane-2,3-diol + NAD+ <=> (R)-Acetoin + NADH + H+ (R02946, EC 1.1.1.4). Catalysed by meso-butanediol dehydrogenase / (S,S)-butanediol dehydrogenase / diacetyl reductase: N24_2756.
* Prunasin <=> Amygdalin. Prunasin + D-Glucose <=> Amygdalin + H2O (R02985, EC 3.2.1.21). Catalysed by beta-glucosidase: N24_0445.
* (S,S)-Butane-2,3-diol <=> (S)-Acetoin. (S,S)-Butane-2,3-diol + NAD+ <=> (S)-Acetoin + NADH + H+ (R03707, EC 1.1.1.76). Catalysed by meso-butanediol dehydrogenase / (S,S)-butanediol dehydrogenase / diacetyl reductase: N24_2756.
* 5-Phosphoribosylamine <=> 5'-Phosphoribosylglycinamide. ATP + 5-Phosphoribosylamine + Glycine <=> ADP + Orthophosphate + 5'-Phosphoribosylglycinamide (R04144, EC 6.3.4.13). Catalysed by phosphoribosylamine---glycine ligase: purD (N24_2683).
* 5'-Phosphoribosylglycinamide <=> 5'-Phosphoribosyl-N-formylglycinamide. 10-Formyltetrahydrofolate + 5'-Phosphoribosylglycinamide <=> Tetrahydrofolate + 5'-Phosphoribosyl-N-formylglycinamide (R04325, EC 2.1.2.2). Catalysed by phosphoribosylglycinamide formyltransferase 1: purN (N24_0992).
* 5'-Phosphoribosyl-N-formylglycinamide <=> 2-(Formamido)-N1-(5'-phosphoribosyl)acetamidine. ATP + 5'-Phosphoribosyl-N-formylglycinamide + L-Glutamine + H2O <=> ADP + Orthophosphate + 2-(Formamido)-N1-(5'-phosphoribosyl)acetamidine + L-Glutamate (R04463, EC 6.3.5.3). Catalysed by phosphoribosylformylglycinamidine synthase subunit PurS: purS (N24_2673); phosphoribosylformylglycinamidine synthase subunit PurQ / glutaminase: purQ; phosphoribosylformylglycinamidine synthase subunit PurL: purL (N24_2671).
* 2-(Formamido)-N1-(5'-phosphoribosyl)acetamidine <=> Aminoimidazole ribotide. ATP + 2-(Formamido)-N1-(5'-phosphoribosyl)acetamidine <=> ADP + Orthophosphate + Aminoimidazole ribotide (R04208, EC 6.3.3.1). Catalysed by phosphoribosylformylglycinamidine cyclo-ligase: purM (N24_2666).
* Aminoimidazole ribotide <=> 5-Carboxyamino-1-(5-phospho-D-ribosyl)imidazole. ATP + Aminoimidazole ribotide + HCO3- <=> ADP + Orthophosphate + 5-Carboxyamino-1-(5-phospho-D-ribosyl)imidazole (R07404, EC 6.3.4.18). Catalysed by 5-(carboxyamino)imidazole ribonucleotide synthase: purK (N24_0841).
* 5-Carboxyamino-1-(5-phospho-D-ribosyl)imidazole <=> 1-(5-Phospho-D-ribosyl)-5-amino-4-imidazolecarboxylate (R07405, EC 5.4.99.18). Catalysed by 5-(carboxyamino)imidazole ribonucleotide mutase: purE (N24_0844), N24_1279.
* 1-(5-Phospho-D-ribosyl)-5-amino-4-imidazolecarboxylate <=> 1-(5'-Phosphoribosyl)-5-amino-4-(N-succinocarboxamide)-imidazole. ATP + 1-(5-Phospho-D-ribosyl)-5-amino-4-imidazolecarboxylate + L-Aspartate <=> ADP + Orthophosphate + 1-(5'-Phosphoribosyl)-5-amino-4-(N-succinocarboxamide)-imidazole (R04591, EC 6.3.2.6). Catalysed by phosphoribosylaminoimidazole-succinocarboxamide synthase: purC (N24_2679).
* 1-(5'-Phosphoribosyl)-5-amino-4-(N-succinocarboxamide)-imidazole <=> 1-(5'-Phosphoribosyl)-5-amino-4-imidazolecarboxamide. 1-(5'-Phosphoribosyl)-5-amino-4-(N-succinocarboxamide)-imidazole <=> Fumarate + 1-(5'-Phosphoribosyl)-5-amino-4-imidazolecarboxamide (R04559, EC 4.3.2.2). Catalysed by adenylosuccinate lyase: purB (N24_2681).
* 1-(5'-Phosphoribosyl)-5-amino-4-imidazolecarboxamide <=> 1-(5'-Phosphoribosyl)-5-formamido-4-imidazolecarboxamide. 10-Formyltetrahydrofolate + 1-(5'-Phosphoribosyl)-5-amino-4-imidazolecarboxamide <=> Tetrahydrofolate + 1-(5'-Phosphoribosyl)-5-formamido-4-imidazolecarboxamide (R04560, EC 2.1.2.3). Catalysed by phosphoribosylaminoimidazolecarboxamide formyltransferase / IMP cyclohydrolase: purH.
* 5'-Phosphoribosylglycinamide <=> 5'-Phosphoribosyl-N-formylglycinamide. Formate + ATP + 5'-Phosphoribosylglycinamide <=> ADP + Orthophosphate + 5'-Phosphoribosyl-N-formylglycinamide (R06974, EC 6.3.1.21). Catalysed by phosphoribosylglycinamide formyltransferase 2: purT (N24_2854).
* 2-Octaprenyl-6-methoxy-1,4-benzoquinone <=> 2-Octaprenyl-3-methyl-6-methoxy-1,4-benzoquinone. 2-Octaprenyl-6-methoxy-1,4-benzoquinone + S-Adenosyl-L-methionine <=> 2-Octaprenyl-3-methyl-6-methoxy-1,4-benzoquinone + S-Adenosyl-L-homocysteine (R04990). Catalysed by demethylmenaquinone methyltransferase / 2-methoxy-6-polyprenyl-1,4-benzoquinol methylase: ubiE.
* meso-2,3-Butanediol <=> (R)-Acetoin. meso-2,3-Butanediol + NAD+ <=> (R)-Acetoin + NADH + H+ (R10505, EC 1.1.1.-). Catalysed by meso-butanediol dehydrogenase / (S,S)-butanediol dehydrogenase / diacetyl reductase: N24_2756.
* Very-long-chain acyl-CoA <=> Very-long-chain alpha-carboxyacyl-CoA. ATP + Very-long-chain acyl-CoA + HCO3- <=> ADP + Orthophosphate + Very-long-chain alpha-carboxyacyl-CoA (R13256, EC 6.4.1.-). Catalysed by acetyl-CoA/propionyl-CoA/long-chain acyl-CoA carboxylase, biotin carboxylase, biotin carboxyl carrier protein: accBC; long-chain acyl-CoA carboxylase carboxyl transferase subunit: N24_2969; propionyl-CoA/long-chain acyl-CoA carboxylase carboxyl transferase subunit: N24_0837, N24_0838; acyl-CoA carboxylase epsilon subunit: accE.
* Meromycolic acid <=> Meromycoloyl-[acp Pks13]. ATP + Meromycolic acid + Acyl-carrier protein <=> AMP + Diphosphate + Meromycoloyl-[acp Pks13] (R13274, EC 6.2.1.-). Catalysed by fatty acyl-AMP ligase FadD32: N24_2972.
* Trehalose mycolic-beta-ketoester <=> Trehalose monomycolate. Trehalose monomycolate + NADP+ <=> Trehalose mycolic-beta-ketoester + NADPH + H+ (R13276). Catalysed by mycolic acid reductase: cmrA (N24_2546).
* Trehalose monomycolate <=> Trehalose dimycolate + alpha,alpha-Trehalose. 2 Trehalose monomycolate <=> alpha,alpha-Trehalose + Trehalose dimycolate (R13277, EC 2.3.1.122). Catalysed by diacylglycerol O-acyltransferase / trehalose O-mycolyltransferase / mycolyltransferase Ag85: N24_2978.
* Links Sinigrin and Sinigrin-6-phosphate. Sinigrin + Protein N(pi)-phospho-L-histidine <=> Sinigrin-6-phosphate + Protein histidine (R13791, EC 2.7.1.-). Catalysed by beta-glucoside PTS system EIICBA component: ptsM (N24_1446), N24_2792, N24_2935.
* UDP-glucose <=> D-Glucose 1-phosphate. UTP + D-Glucose 1-phosphate <=> Diphosphate + UDP-glucose (R00289, EC 2.7.7.9). Catalysed by UTP--glucose-1-phosphate uridylyltransferase: galU (N24_0500), N24_1013.
* Sucrose <=> D-Fructose. Sucrose + H2O <=> D-Fructose + D-Glucose (R00801, EC 3.2.1.26). Catalysed by beta-fructofuranosidase: scrB (N24_1235), N24_2727.
* UDP-glucose <=> alpha,alpha'-Trehalose 6-phosphate. UDP-glucose + alpha-D-Glucose 6-phosphate <=> UDP + alpha,alpha'-Trehalose 6-phosphate (R02737, EC 2.4.1.15). Catalysed by trehalose 6-phosphate synthase: otsA (N24_2710).
* alpha,alpha'-Trehalose 6-phosphate <=> alpha,alpha-Trehalose. alpha,alpha'-Trehalose 6-phosphate + H2O <=> alpha,alpha-Trehalose + Orthophosphate (R02778, EC 3.1.3.12). Catalysed by trehalose 6-phosphate phosphatase: otsB (N24_2712).
* Prephytoene diphosphate <=> all-trans-Phytoene + Diphosphate (R07270, EC 2.5.1.32). Catalysed by 15-cis-phytoene synthase: N24_2511.
* Enzyme N6-(dihydrolipoyl)lysine + NAD+ <=> Enzyme N6-(lipoyl)lysine + NADH + H+ (R07618, EC 1.8.1.4). Catalysed by dihydrolipoyl dehydrogenase: lpd.
* Sinigrin-6-phosphate + H2O <=> Allyl isothiocyanate + Sulfate + D-Glucose 6-phosphate (R13792, EC 3.2.1.86). Catalysed by 6-phospho-beta-glucosidase: bglA (N24_2791), bglA (N24_2934).

[Other genes on the map]
* N24_2970: polyketide synthase [K12437]

Name of this pathway: Biosynthesis of secondary metabolites - Corynebacterium suranareeae
KEGG pathway csur01110

[Modules complete in this genome]
* Valine/isoleucine biosynthesis, pyruvate => valine / 2-oxobutanoate => isoleucine (M00019)
* Cysteine biosynthesis, serine => cysteine (M00021)
* Shikimate pathway, phosphoenolpyruvate + erythrose-4P => chorismate (M00022)
* Tryptophan biosynthesis, chorismate => tryptophan (M00023)
* C10-C20 isoprenoid biosynthesis, bacteria (M00364)
* C10-C20 isoprenoid biosynthesis, archaea (M00365)
* Histidine biosynthesis, PRPP => histidine (M00026)
* Glyoxylate cycle (M00012)
* Pantothenate biosynthesis, valine/L-aspartate => pantothenate (M00119)
* Threonine biosynthesis, aspartate => homoserine => threonine (M00018)
* C5 isoprenoid biosynthesis, non-mevalonate pathway (M00096)
* Leucine biosynthesis, 2-oxoisovalerate => 2-oxoisocaproate (M00432)
* dTDP-L-Rha biosynthesis, Glc-1P => dTDP-L-Rha (M00793)

[Related pathways]
* Glycolysis / Gluconeogenesis; Citrate cycle (TCA cycle); Pentose phosphate pathway; Ascorbate and aldarate metabolism; Ubiquinone and other terpenoid-quinone biosynthesis; Arginine biosynthesis; Purine metabolism; Alanine, aspartate and glutamate metabolism; Glycine, serine and threonine metabolism; Monobactam biosynthesis; Cysteine and methionine metabolism; Valine, leucine and isoleucine degradation; Valine, leucine and isoleucine biosynthesis; Lysine biosynthesis; Carbapenem biosynthesis; Histidine metabolism; Tryptophan metabolism; Phenylalanine, tyrosine and tryptophan biosynthesis; Novobiocin biosynthesis; Cyanoamino acid metabolism; Starch and sucrose metabolism; Streptomycin biosynthesis; Polyketide sugar unit biosynthesis; Acarbose and validamycin biosynthesis; Glycerophospholipid metabolism; Glyoxylate and dicarboxylate metabolism; Butanoate metabolism; Riboflavin metabolism; Pantothenate and CoA biosynthesis; Porphyrin metabolism; Terpenoid backbone biosynthesis; Carotenoid biosynthesis; Biosynthesis of various antibiotics; Biosynthesis of various plant secondary metabolites
